Propanoate metabolism in Pseudomonas putida KT2440
Subsystem of m9-EX_glc_e:7.44Context_Model (extrevaro/e-merlin), a genome-scale metabolic model of Pseudomonas putida KT2440. It holds 3 reactions and 3 genes.
The model file names no subsystems; reactions are grouped by the subsystem or pathway that their identifiers have in BiGG, VMH, KEGG or MetaCyc, so a group may be only a fragment of its pathway.

reaction | equation | compartment | EC | gene rule | PMID
ACS2: Acetyl-CoA synthase (propionate) | ATP C10H12N5O13P3 + CoA + Propionate (n-C3:0) -> AMP C10H12N5O7P + Propanoyl-CoA + Diphosphate | cytosol | 6.2.1.17 | PP_2351 | -
MMTSAO: (S)-Methylmalonate semialdehyde:NAD+ oxidoreductase (CoA-propanoylating) | CoA + (S)-Methylmalonate semialdehyde + NAD+ -> CO2 + NADH + Propanoyl-CoA | cytosol | 1.2.1.27 | PP_4667 | -
AACOAT: Acetoacetyl-CoA:acetate CoA-transferase | Acetoacetate + ATP C10H12N5O13P3 + CoA -> Acetoacetyl-CoA + AMP C10H12N5O7P + Diphosphate | cytosol | 6.2.1.16 | PP_3071 | -

Genes: PP_2351, PP_4667, PP_3071